One subsystem of Lactobacillus gasseri MV-22 (Tjmoutinho/Lactobacillus), a genome-scale metabolic model of Lactobacillus gasseri: 9 reactions and 8 genes.
The model file names no subsystems; reactions are grouped by the subsystem or pathway that their identifiers have in BiGG, VMH, KEGG or MetaCyc, so a group may be only a fragment of its pathway.

- ATP + Mevalonic acid ⇌ ADP + H+ + 5-phosphomevalonate in the cytosol. ATP:(R)-mevalonate 5-phosphotransferase (EC 2.7.1.36), encoded by 559301_._5_._peg_._118 or 559301_._5_._peg_._885.
- ATP + H+ + 5-phosphomevalonate ⇌ ADP + 5-diphosphomevalonate in the cytosol. ATP:(R)-5-phosphomevalonate phosphotransferase (EC 2.7.4.2), encoded by 559301_._5_._peg_._120.
- ATP + 5-diphosphomevalonate → ADP + Phosphate + CO2 + Isopentenyldiphosphate in the cytosol. ATP:(R)-5-diphosphomevalonate carboxy-lyase (adding ATP; isopentenyl-diphosphate-forming) (EC 4.1.1.33), encoded by 559301_._5_._peg_._119.
- Isopentenyldiphosphate ⇌ DMAPP in the cytosol. Isopentenyl-diphosphate delta3-delta2-isomerase (EC 5.3.3.2), encoded by 559301_._5_._peg_._121.
- Isopentenyldiphosphate + DMAPP → PPi + H+ + Geranyldiphosphate in the cytosol. Dimethylallyl-diphosphate:isopentenyl-diphosphate (EC 2.5.1.1), encoded by 559301_._5_._peg_._1797.
- Isopentenyldiphosphate + Geranyldiphosphate → PPi + H+ + Farnesyldiphosphate in the cytosol. Geranyl-diphosphate:isopentenyl-diphosphate geranyltrans-transferase (EC 2.5.1.10), encoded by 559301_._5_._peg_._1797 or 559301_._5_._peg_._1797.
- 8 Isopentenyldiphosphate + Farnesyldiphosphate ⇌ 8 PPi + 8 H+ + Bactoprenyl diphosphate in the cytosol. Undecaprenyl diphosphate synthase (EC 2.5.1.31), encoded by 559301_._5_._peg_._1396.
- 3 Isopentenyldiphosphate + Farnesyldiphosphate → 3 PPi + 3 H+ + all-trans-Hexaprenyl diphosphate in the cytosol. (2E,6E)-farnesyl-diphosphate:isopentenyl-diphosphate farnesyltranstransferase (adding 3 isopentenyl units) (EC 2.5.1.83), no gene assigned.
- 2 NAD + CoA + Mevalonic acid ⇌ 2 NADH + 2 H+ + HMG-CoA in the cytosol. (R)-Mevalonate:NAD+ oxidoreductase (CoA-acetylating) (EC 1.1.1.88), encoded by 559301_._5_._peg_._996.

Genes: 559301_._5_._peg_._121, 559301_._5_._peg_._119, 559301_._5_._peg_._118, 559301_._5_._peg_._885, 559301_._5_._peg_._996, 559301_._5_._peg_._1797, 559301_._5_._peg_._120, 559301_._5_._peg_._1396

Subsystem: Terpenoid backbone biosynthesis